allOutput (diCenzo-GC/S_meliloti_pSymA_swapping): Glutathione metabolism
Organism: an organism or community that the file does not name
6 reactions and 11 genes.
The model file names no subsystems; reactions are grouped by the subsystem or pathway that their identifiers have in BiGG, VMH, KEGG or MetaCyc, so a group may be only a fragment of its pathway.

- 2 H2O + ATP + 5-Oxoproline → H+ + Phosphate + ADP + L-Glutamate in the cytosol. 5-Oxoproline amidohydrolase (ATP-hydrolysing) (EC 3.5.2.9), encoded by Annotation_Ak83.CDS.9626.
- GSH + H2O ⇌ L-Glutamate + Cys-Gly in the cytosol. glutathione hydralase (periplasmic) (EC 2.3.2.2, 3.4.19.13), encoded by Annotation_Ak83.CDS.9723.
- ATP + L-Glutamate + L-Cysteine → H+ + Phosphate + ADP + gamma-Glutamylcysteine in the cytosol. L-Glutamate:L-cysteine gamma-ligase (ADP-forming) (EC 6.3.2.2), encoded by Annotation_Ak83.CDS.11294.
- ATP + Glycine + gamma-Glutamylcysteine → GSH + H+ + Phosphate + ADP in the cytosol. gamma-L-Glutamyl-L-cysteine:glycine ligase (ADP-forming) (EC 6.3.2.3), encoded by Annotation_Ak83.CDS.14477.
- NADP + 2 GSH ⇌ NADPH + Oxidized glutathione + H+ in the cytosol. glutathione:NADP+ oxidoreductase (EC 1.6.4.2, 1.8.1.7), encoded by Annotation_Ak83.CDS.12576.
- H2O + Cys-Gly ⇌ L-Cysteine + Glycine in the cytosol. membrane alanyl aminopeptidase (EC 3.4.11.1, 3.4.11.2, 3.4.11.23), encoded by Annotation_Ak83.CDS.14290 or Annotation_Ak83.CDS.8574 or Annotation_Ak83.CDS.11556 or (Annotation_Ak83.CDS.10069 or Annotation_Ak83.CDS.12450) or Annotation_Ak83.CDS.11768.